One subsystem of 1262883.0 (lanl/friendlyNets), a genome-scale metabolic model of Eubacterium sp. CAG:192: 9 reactions and 3 genes.
The model file names no subsystems; reactions are grouped by the subsystem or pathway that their identifiers have in BiGG, VMH, KEGG or MetaCyc, so a group may be only a fragment of its pathway.

- S-Adenosyl-L-methionine + Malonyl-acyl-carrierprotein- => S-Adenosyl-homocysteine + Malonyl-acp-methyl-ester in the cytosol. rxn41452_c0 (EC 2.1.1.197), no gene assigned.
- Malonyl-acp-methyl-ester + Malonyl-acyl-carrierprotein- <=> CO2 + ACP + 3-Ketoglutaryl-ACP-methyl-ester in the cytosol. 3-oxo-glutaryl-[acp] methyl ester synthase, encoded by CDB12748.1.
- 3-Ketoglutaryl-ACP-methyl-ester + NADPH + H+ <=> 3-Hydroxyglutaryl-ACP-methyl-ester + NADP in the cytosol. 3-oxo-glutaryl-[acp] methyl ester reductase (EC 1.1.1.100), encoded by CDB12749.1.
- 3-Hydroxyglutaryl-ACP-methyl-ester => Enoylglutaryl-ACP-methyl-esters + H2O in the cytosol. RXN-11477 (EC 4.2.1.59), encoded by CDB12746.1.
- NADPH + H+ + Enoylglutaryl-ACP-methyl-esters => Glutaryl-ACP-methyl-esters + NADP in the cytosol. RXN-11478 (EC 1.3.1.10), no gene assigned.
- Malonyl-acyl-carrierprotein- + Glutaryl-ACP-methyl-esters => CO2 + ACP + 3-Ketopimeloyl-ACP-methyl-esters in the cytosol. RXN-11479 (EC 2.3.1.41), no gene assigned.
- 3-Ketopimeloyl-ACP-methyl-esters + NADPH + H+ <=> NADP + 3-hydroxypimeloyl-ACP-methyl-esters in the cytosol. 3-oxo-pimeloyl-[acp] methyl ester reductase (EC 1.1.1.100), encoded by CDB12749.1.
- 3-hydroxypimeloyl-ACP-methyl-esters => Enoylpimeloyl-ACP-methyl-esters + H2O in the cytosol. RXN-11481 (EC 4.2.1.59), encoded by CDB12746.1.
- NADPH + H+ + Enoylpimeloyl-ACP-methyl-esters => NADP + O-[S-(6-methoxycarbonylhexanoyl)pantetheine-4'-phosphoryl]-L-serine(1-) residue in the cytosol. RXN-11482 (EC 1.3.1.10), no gene assigned.

Subsystem: biotin biosynthesis I